One subsystem of iMA1267 (SBGlab/SBG_GEMs), a genome-scale metabolic model of an organism or community that the file does not name: 9 reactions and 10 genes.
The model file names no subsystems; reactions are grouped by the subsystem or pathway that their identifiers have in BiGG, VMH, KEGG or MetaCyc, so a group may be only a fragment of its pathway.

- Adenosine 5 phosphosulfate + ATP -> ADP + H + 3 Phosphoadenylyl sulfate in the cytosol. adenylyl sulfate kinase (EC 2.7.1.25), encoded by ORM49294.1 and ORM49293.1.
- 3 Phosphoadenylyl sulfate + Reduced thioredoxin -> 2 H + Adenosine 3 5 bisphosphate + Sulfite + Oxidized thioredoxin in the cytosol. phosphoadenylyl sulfate reductase thioredoxin (EC 1.8.4.8), no gene assigned.
- H2O + Adenosine 3 5 bisphosphate -> AMP + Phosphate in the cytosol. 3 5 bisphosphate nucleotidase (EC 3.1.3.7, 3.1.3.97), encoded by ORM48345.1.
- 2 Reduced glutathione + S Sulfo L cysteine <-> L Cysteine + Oxidized glutathione + H + Sulfite in the cytosol. S sulfo L cysteine sulfite lyase, no gene assigned.
- glutaredoxin reduced + 3 Phosphoadenylyl sulfate -> glutaredoxin oxidized + 2 H + Adenosine 3 5 bisphosphate + Sulfite in the cytosol. phosphoadenylyl sulfate reductase glutaredoxin (EC 1.8.4.8), no gene assigned.
- Cys Gly + H2O -> L Cysteine + Glycine in the cytosol. alanyl aminopeptidase cys gly (EC 3.4.11.1, 3.4.11.2, 3.4.11.23), encoded by ORM45214.1 or ORM49180.1.
- 3 Sulfino L alanine + 2 H -> L Alanine + sulfur dioxide in the cytosol. L cysteine sulfinic acid desulfurase (EC 4.1.1.12, 4.4.1.1), encoded by ORM49085.1.
- Acetyl CoA + L Serine <-> O Acetyl L serine + CoA in the cytosol. serine O acetyltransferase (EC 2.3.1.30), encoded by ORM46393.1 or ORM48388.1.
- O Acetyl L serine + Hydrogen sulfide -> Acetate + L Cysteine + H in the cytosol. cysteine synthase (EC 2.5.1.47, 2.5.1.65), encoded by ORM48734.1 or ORM46794.1.

Genes: ORM49294.1, ORM49293.1, ORM45214.1, ORM49180.1, ORM48345.1, ORM48734.1, ORM46794.1, ORM49085.1, ORM46393.1, ORM48388.1

Subsystem: Cysteine Metabolism